Organism: Homo sapiens
Category: Metabolic

Summary:
A triglyceride (TG, triacylglycerol, TAG, or triacylglyceride) is an ester derived from glycerol and three fatty acids. Triglycerides are the main constituents of body fat in humans and other animals, as well as vegetable fat. They are also present in the blood to enable the bidirectional transference of adipose fat and blood glucose from the liver, and are a major component of human skin oils. (Wikipedia) De novo biosynthesis of triglycerides is also known as the phosphatidic acid pathway, and it is mainly associated with the liver and adipose tissue. All membrane-localized enzymes are coloured dark green in the image. First, dihydroxyacetone phosphate (or glycerone phosphate) from glycolysis is used by the cytosolic enzyme glycerol-3-phosphate dehydrogenase [NAD(+)] to synthesize sn-glycerol 3-phosphate. Second, the mitochondrial outer membrane enzyme glycerol-3-phosphate acyltransferase esterifies an acyl-group to the sn-1 position of sn-glycerol 3-phosphate to form 1-acyl-sn-glycerol 3-phosphate (lysophosphatidic acid or LPA). The next three steps are localized to the endoplasmic reticulum membrane. The enzyme 1-acyl-sn-glycerol-3-phosphate acyltransferase converts LPA into phosphatidic acid (1,2-diacyl-sn-glycerol 3-phosphate) by esterifying an acyl-group to the sn-2 position of the glycerol backbone. Next, magnesium-dependent phosphatidate phosphatase catalyzes the conversion of phosphatidic acid into diacylglycerol. Last, the enzyme diacylglycerol O-acyltransferase synthesizes triacylglycerol from diacylglycerol and a fatty acyl-CoA.

Reactions and transport:
1. NADH + Dihydroxyacetone phosphate + Hydrogen Ion => NAD + Glycerol 3-phosphate; catalyst: Glycerol-3-phosphate dehydrogenase [NAD(+)], cytoplasmic (GPD1)
2. Heneicosanoyl-CoA + Glycerol 3-phosphate => Coenzyme A + LPA(21:0/0:0); catalyst: Glycerol-3-phosphate acyltransferase 1, mitochondrial (GPAM)
3. LPA(21:0/0:0) + Tridecanoyl-CoA => Coenzyme A + PA(21:0/13:0); catalyst: 1-acyl-sn-glycerol-3-phosphate acyltransferase alpha (AGPAT1)
4. Water + PA(21:0/13:0) => Phosphate + DG(21:0/13:0/0:0); catalyst: Phosphatidate phosphatase LPIN1 (LPIN1)
5. Tetradecanoyl-CoA + DG(21:0/13:0/0:0) => Coenzyme A + TG(21:0/13:0/14:0); catalyst: Diacylglycerol O-acyltransferase 1 (DGAT1)

Linked pathways:
Glycolysis via Dihydroxyacetone phosphate

Proteins:
Glycerol-3-phosphate acyltransferase 1, mitochondrial (GPAM, Q9HCL2); Glycerol-3-phosphate dehydrogenase [NAD(+)], cytoplasmic (GPD1, P21695); 1-acyl-sn-glycerol-3-phosphate acyltransferase alpha (AGPAT1, Q99943); Diacylglycerol O-acyltransferase 1 (DGAT1, O75907); Phosphatidate phosphatase LPIN1 (LPIN1, Q14693)

Metabolites:
Coenzyme A; DG(21:0/13:0/0:0); Dihydroxyacetone phosphate; Glycerol 3-phosphate; Heneicosanoyl-CoA; Hydrogen Ion; LPA(21:0/0:0); NAD; NADH; PA(21:0/13:0); Phosphate; TG(21:0/13:0/14:0); Tetradecanoyl-CoA; Tridecanoyl-CoA; Water

References:
PMID 18238778, PMID 21873652, PMID 16214399, PMID 8944226, PMID 24549054, PMID 7772607, PMID 14702039, PMID 17974005

Pathway: De Novo Triacylglycerol Biosynthesis TG(21:0/13:0/14:0) (SMP0026342, PW027217)